One subsystem of Generic genome-scale metabolic model of Homo sapiens (QuantitativeBiology/ai-hackathon-humangem), a genome-scale metabolic model of Homo sapiens: 10 reactions and 3 genes.

- 4-hydroxyphenylpyruvate + H+ + NADH -> 4-hydroxyphenyllactate + NAD+ in the mitochondria. 3- (4-Hydroxyphenyl-)Lactate Formation, no gene assigned. PMID 11583838, 12232327.
- 4-hydroxyphenyllactate -> 4-coumarate + H2O in the mitochondria. 4-Hydroxycinnamate Formation, no gene assigned. PMID 11583838, 12232327.
- 4-coumarate + ATP + CoA -> 4-coumaroyl-CoA + AMP + PPi in the mitochondria. P-coumaroyl-CoA formation (EC 6.2.1.12), no gene assigned. PMID 11583838, 12232327.
- 4-coumaroyl-CoA + CoA + H2O + NAD+ -> 4-hydroxybenzoyl-CoA + acetyl-CoA + H+ + NADH in the mitochondria. 4-hydroxybenzoyl-CoA formation, no gene assigned. PMID 11583838, 12232327.
- 4-hydroxybenzoyl-CoA + H2O -> 4-hydroxybenzoate + CoA + H+ in the mitochondria. 4-Hydroxybenzoate Formation, no gene assigned. PMID 11583838, 12232327.
- 3-decaprenyl-4-hydroxybenzoate + H+ + NADH + O2 -> 3,4-dihydroxy-5-all-trans-decaprenylbenzoate + H2O + NAD+ in the mitochondria. Hydroxylation of 3-Decaprenyl-4-Hydroxybenzoate (NADH), no gene assigned. PMID 11051212.
- 2-methoxy-6-(all-trans-decaprenyl)phenol + O2 -> H2O + 2-Decaprenyl-6-Methoxy-1,4-Benzoquinone in the mitochondria. Ubiquinone Biosynthesis Monooxgenase Coq6 (EC 1.14.15.-), encoded by COQ6. PMID 11051212, 1965190, 7380842.
- SAM + 2-Decaprenyl-6-Methoxy-1,4-Benzoquinone -> H+ + SAH + 2-Decaprenyl-6-Methoxy-3-Methyl-1,4-Benzoquinone in the mitochondria. Ubiquinone Biosynthesis Methyltransferase Coq5, no gene assigned. PMID 10777520, 1965190, 7380842.
- H+ + NADPH + O2 + 2-Decaprenyl-6-Methoxy-3-Methyl-1,4-Benzoquinone -> H2O + NADP+ + 2-Decaprenyl-5-Hydroxy-6-Methoxy-3-Methyl-1,4-Benzoquinone in the mitochondria. Ubiquinone Biosynthesis Coq7 (EC 3.1.1.1), encoded by COQ7. PMID 11051212, 1965190, 7380842.
- SAM + 2-Decaprenyl-5-Hydroxy-6-Methoxy-3-Methyl-1,4-Benzoquinone -> H+ + SAH + ubiquinone in the mitochondria. Methyltransferase Coq3 (EC 2.1.1.-), encoded by COQ3. PMID 10777520, 11051212, 1965190, 7380842.

Genes: COQ3, COQ6, COQ7

Subsystem: Ubiquinone synthesis